One subsystem of SRR22360833_bin.1 (ParkinsonLab/Chicken_microbiome), a genome-scale metabolic model of an organism or community that the file does not name: 9 reactions and 1 gene.

- D-fructose-6-phosphate + Glyceraldehyde3-phosphate ⇌ D-Xylulose5-phosphate + D-Erythrose4-phosphate in the cytosol. D-Fructose 6-phosphate:D-glyceraldehyde-3-phosphate glycolaldehyde transferase (EC 2.2.1.1), encoded by k141_40902_4328_2346.
- Glyceraldehyde3-phosphate + Sedoheptulose7-phosphate ⇌ ribose-5-phosphate + D-Xylulose5-phosphate in the cytosol. Sedoheptulose-7-phosphate:D-glyceraldehyde-3-phosphate glycolaldehyde transferase (EC 2.2.1.1), encoded by k141_40902_4328_2346.
- ribose-5-phosphate + Aminofructose 6-phosphate ⇌ Sedoheptulose7-phosphate + Iminoerythrose 4-phosphate in the cytosol. sedoheptulose-7-phosphate:D-glyceraldehyde-3-phosphate glycolaldehydetransferase (EC 2.2.1.1), encoded by k141_40902_4328_2346.
- Sedoheptulose7-phosphate + TPP ⇌ ribose-5-phosphate + 2-(1,2-Dihydroxyethyl)-TPP in the cytosol. D-Sedoheptulose-7-phosphate:thiamin diphosphate glycolaldehydetransferase (EC 2.2.1.1), encoded by k141_40902_4328_2346.
- D-Xylulose5-phosphate + TPP ⇌ Glyceraldehyde3-phosphate + 2-(1,2-Dihydroxyethyl)-TPP in the cytosol. D-xylulose-5-phosphate:thiamin diphosphate glycolaldehydetransferase (EC 2.2.1.1), encoded by k141_40902_4328_2346.
- Glyceraldehyde3-phosphate + Sedoheptulose7-phosphate ⇌ D-Xylulose5-phosphate + alpha-D-Ribose 5-phosphate in the cytosol. Sedoheptulose-7-phosphate:D-glyceraldehyde-3-phosphate glycolaldehyde transferase (EC 2.2.1.1), encoded by k141_40902_4328_2346.
- Glyceraldehyde3-phosphate + 6-O-phosphonato-beta-D-fructofuranose ⇌ D-Xylulose5-phosphate + D-Erythrose4-phosphate in the cytosol. beta-D-Fructose 6-phosphate:D-glyceraldehyde-3-phosphate glycolaldehyde transferase (EC 2.2.1.1), encoded by k141_40902_4328_2346.
- Aminofructose 6-phosphate + alpha-D-Ribose 5-phosphate ⇌ Sedoheptulose7-phosphate + Iminoerythrose 4-phosphate in the cytosol. sedoheptulose-7-phosphate:D-glyceraldehyde-3-phosphate glycolaldehydetransferase (EC 2.2.1.1), encoded by k141_40902_4328_2346.
- Sedoheptulose7-phosphate + TPP ⇌ 2-(1,2-Dihydroxyethyl)-TPP + alpha-D-Ribose 5-phosphate in the cytosol. D-Sedoheptulose-7-phosphate:thiamin diphosphate glycolaldehydetransferase (EC 2.2.1.1), encoded by k141_40902_4328_2346.

Subsystem: pentose phosphate pathway (non-oxidative branch) II